One subsystem of filtered-Reactions.tbl (DriesClose/Validation-PaRMMoSaHN), a genome-scale metabolic model of an organism or community that the file does not name: 4 reactions and 3 genes.

reaction | equation | compartment | EC | gene rule | PMID
IMP 1,2-hydrolase (decyclizing) | H2O + IMP ⇌ FAICAR | cytosol | 3.5.4.10 | HFBJIN_05740 | -
10-Formyltetrahydrofolate:5'-phosphoribosyl-5-amino-4-imidazolecarboxamide formyltransferase | 10-Formyltetrahydrofolate + AICAR ⇌ Tetrahydrofolate + FAICAR | cytosol | 2.1.2.3 | HFBJIN_05740 | -
NCAIR synthetase and NCAIR mutase | ATP + H2CO3 + AIR → Phosphate + H+ + ADP + 5'-Phosphoribosyl-4-carboxy-5-aminoimidazole | cytosol | - | HFBJIN_03070 | -
1-(5-Phosphoribosyl)-5-amino-4-carboxyimidazole:L-aspartate ligase (ADP-forming) | ATP + L-Aspartate + 5'-Phosphoribosyl-4-carboxy-5-aminoimidazole → Phosphate + H+ + ADP + SAICAR | cytosol | 6.3.2.6 | HFBJIN_05720 | -

Genes: HFBJIN_05740, HFBJIN_05720, HFBJIN_03070

Subsystem: IMPSYN-HIGH-HCO3